2015_09_22 (marichards/methanococcus): Methylglyoxal Metabolism
Organism: an organism or community that the file does not name
9 reactions and 3 genes.

1. aldehyde dehydrogenase (glyoxylate, NAD)
   H2O + NAD + Glyoxalate ⇌ 2 H+ + NADH + Oxalate  (cytosol)

2. D-Fructose 1,6-bisphosphate phosphohydrolase, EC 3.1.3.68
   H2O + D-fructose-1,6-bisphosphate ⇌ H+ + Phosphate + D-fructose-1-phosphate  (cytosol)

3. D-Fructose-6-phosphate D-glyceraldehyde-3-phosphate-lyase
   Phosphate + D-fructose-1-phosphate → Glycerone-phosphate + Glyceraldehyde3-phosphate  (cytosol)
   Genes: mmp0293

4. Glycerone-phosphate synthase
   Pyruvate + Formaldehyde ⇌ CO2 + Glycerone-phosphate  (cytosol)
   Genes: mmp0142

5. 2-Oxopropanal synthase
   Glyceraldehyde3-phosphate ⇌ Phosphate + 2-Oxopropanal  (cytosol)
   Genes: mmp0687

6. 6-Deoxy-5-ketofructose-1-phosphate synthase (Fructose-1,6-bisphosphate utilizing)
   D-fructose-1,6-bisphosphate + 2-Oxopropanal → Glyceraldehyde3-phosphate + 6-deoxy-5-ketofructose 1-phosphate  (cytosol)
   Genes: mmp0293

7. 6-Deoxy-5-ketofructose-1-phosphate synthase (Fructose-1-phosphate utilizing)
   D-fructose-1-phosphate + 2-Oxopropanal → Glyceraldehyde3-phosphate + 6-deoxy-5-ketofructose 1-phosphate  (cytosol)
   Genes: mmp0293

8. (S)-Lactaldehyde:NADP+ oxidoreductase, EC 1.2.1.49
   NADP + L-Lactaldehyde ⇌ H+ + NADPH + 2-Oxopropanal  (cytosol)

9. (S)-Lactaldehyde:F420 oxidoreductase
   Coenzyme F420 + L-Lactaldehyde → H+ + Reduced coenzyme F420 + 2-Oxopropanal  (cytosol)

Genes: mmp0293, mmp0687, mmp0142